PHAs Metabolism in an organism or community that the file does not name
Subsystem of SRR9206008.asm1 (Gibbons-Lab/2021_microbiome_course_data), a genome-scale metabolic model of an organism or community that the file does not name. It holds 95 reactions and 4 genes.
The model file names no subsystems; reactions are grouped by the subsystem or pathway that their identifiers have in BiGG, VMH, KEGG or MetaCyc, so a group may be only a fragment of its pathway.

reaction | equation | compartment | EC | gene rule | PMID
3HAACOAT80: 3 Hydroxyacyl ACPCoA Transacylase | (R)-3-Hydroxyoctanoyl-[acyl-carrier protein] + Coenzyme A <-> Acyl carrier protein + (R)-Hydroxyoctanoyl-CoA | cytosol | - | - | -
RECOAH3: 3 hydroxyacyl Coa dehydratase   3R  3 hydroxyoctanoyl CoA | (R)-Hydroxyoctanoyl-CoA <-> H2O + Trans-Oct-2-enoyl-CoA | cytosol | - | k141_53_69 | -
RHACOAE80: R hydroxy acyl CoA thioesterase  C80 | (R)-Hydroxyoctanoyl-CoA + H2O -> 3 hydroxyoctanoic acid + Coenzyme A + H+ | cytosol | - | - | -
ACSPHAC80: R 3 Hydroxyacid Acyl CoA Synthetase  C80 | 3 hydroxyoctanoic acid + ATP + Coenzyme A -> (R)-Hydroxyoctanoyl-CoA + AMP + Diphosphate | cytosol | - | k141_17_51 or k141_49_82 | -
RHACOAR80: 3R  3 Hydroxyacyl CoANADP oxidoreductase | 3-Oxooctanoyl-CoA + H+ + Nicotinamide adenine dinucleotide phosphate - reduced <-> (R)-Hydroxyoctanoyl-CoA + Nicotinamide adenine dinucleotide phosphate | cytosol | 1.1.1.36 | k141_1_6 | -
ACSPHAC40: R 3 Hydroxyacid Acyl CoA Synthetase  C40 | ATP + (R)-3-Hydroxybutanoate + Coenzyme A -> (R)-3-Hydroxybutyryl-CoA + AMP + Diphosphate | cytosol | - | k141_17_51 or k141_49_82 | -
RHACOAR100: 3R  3 Hydroxyacyl CoANADP oxidoreductase | 3-Oxodecanoyl-CoA + H+ + Nicotinamide adenine dinucleotide phosphate - reduced <-> (R)-Hydroxydecanoyl-CoA + Nicotinamide adenine dinucleotide phosphate | cytosol | 1.1.1.36 | k141_1_6 | -
RECOAH4: 3 hydroxyacyl Coa dehydratase   3R  3 hydroxydecanoyl CoA | (R)-Hydroxydecanoyl-CoA <-> Trans-Dec-2-enoyl-CoA + H2O | cytosol | - | k141_53_69 | -
RHACOAE100: R hydroxy acyl CoA thioesterase  C100 | (R)-Hydroxydecanoyl-CoA + H2O -> 3 hydroxydecanoic acid + Coenzyme A + H+ | cytosol | - | - | -
ACSPHAC100: R 3 Hydroxyacid Acyl CoA Synthetase  C100 | 3 hydroxydecanoic acid + ATP + Coenzyme A -> (R)-Hydroxydecanoyl-CoA + AMP + Diphosphate | cytosol | - | k141_17_51 or k141_49_82 | -
RHACOAR101: 3R  3 Hydroxyacyl CoANADP oxidoreductase | 3 oxo 4Z decenoyl CoA + H+ + Nicotinamide adenine dinucleotide phosphate - reduced <-> 3 Hydroxy 4Z decenoyl CoA + Nicotinamide adenine dinucleotide phosphate | cytosol | - | k141_1_6 | -
RECOAH26: 3 hydroxyacyl Coa dehydratase   R  3 hydroxy  4Z  decenyl CoA | 3 Hydroxy 4Z decenoyl CoA <-> 2 trans 4 cis decadienoyl CoA + H2O | cytosol | - | k141_53_69 | -
RHACOAEP101: R hydroxy phenyl acyl CoA thioesterase  C101 | 3 Hydroxy 4Z decenoyl CoA + H2O -> 3 Hydroxy 4Z decenic acid + Coenzyme A + H+ | cytosol | - | - | -
ACSPHAC101: R 3 Hydroxyacid Acyl CoA Synthetase  C101 | 3 Hydroxy 4Z decenic acid + ATP + Coenzyme A -> 3 Hydroxy 4Z decenoyl CoA + AMP + Diphosphate | cytosol | - | k141_17_51 or k141_49_82 | -
RHACOAR120: R  Hydroxyacyl CoANADP oxidoreductase | 3-Oxododecanoyl-CoA + H+ + Nicotinamide adenine dinucleotide phosphate - reduced <-> (R)-3-Hydroxydodecanoyl-CoA + Nicotinamide adenine dinucleotide phosphate | cytosol | - | k141_1_6 | -
RECOAH5: 3 hydroxyacyl Coa dehydratase   3R  3 hydroxydodecanoyl CoA | (R)-3-Hydroxydodecanoyl-CoA <-> Trans-Dodec-2-enoyl-CoA + H2O | cytosol | - | k141_53_69 | -
RHACOAE120: R hydroxy acyl CoA thioesterase  C120 | (R)-3-Hydroxydodecanoyl-CoA + H2O -> 3 Hydroxydodecanoic acid + Coenzyme A + H+ | cytosol | - | - | -
ACSPHAC120: R 3 Hydroxyacid Acyl CoA Synthetase  C120 | 3 Hydroxydodecanoic acid + ATP + Coenzyme A -> (R)-3-Hydroxydodecanoyl-CoA + AMP + Diphosphate | cytosol | - | k141_17_51 or k141_49_82 | -
RHACOAR121d5: R  Hydroxyacyl CoANADP oxidoreductase | 3 oxo 5Z dodedecenyl CoA + H+ + Nicotinamide adenine dinucleotide phosphate - reduced <-> (R)-Hydroxydodecanoyl-5-en-CoA + Nicotinamide adenine dinucleotide phosphate | cytosol | - | k141_1_6 | -
RECOAH22: 3 hydroxyacyl Coa dehydratase   3R  3 hydroxy  5Z  dodedecenyl CoA | (R)-Hydroxydodecanoyl-5-en-CoA <-> Trans cis dodedeca 2 5 dienoyl CoA + H2O | cytosol | - | k141_53_69 | -
RHACOAE121: R hydroxy acyl CoA thioesterase  C121 | (R)-Hydroxydodecanoyl-5-en-CoA + H2O -> 3 Hydroxydodecanoic 5 en acid + Coenzyme A + H+ | cytosol | - | - | -
ACSPHAC121: R 3 Hydroxyacid Acyl CoA Synthetase  C121 | 3 Hydroxydodecanoic 5 en acid + ATP + Coenzyme A -> (R)-Hydroxydodecanoyl-5-en-CoA + AMP + Diphosphate | cytosol | - | k141_17_51 or k141_49_82 | -
RHACOAR121d6: R  Hydroxyacyl CoANADP oxidoreductase | 3 oxo 6Z dodedecenyl CoA + H+ + Nicotinamide adenine dinucleotide phosphate - reduced <-> 3 hydroxy 6Z dodedecenyl CoA + Nicotinamide adenine dinucleotide phosphate | cytosol | - | k141_1_6 | -
RECOAH25: 3 hydroxyacyl Coa dehydratase   R  3 hydroxy  6Z  dodedecenyl CoA | 3 hydroxy 6Z dodedecenyl CoA <-> Trans cis dodedec 2 6 dienoyl CoA + H2O | cytosol | - | k141_53_69 | -
RHACOAE121d6: R hydroxy acyl CoA thioesterase  C121d6 | 3 hydroxy 6Z dodedecenyl CoA + H2O -> 3 Hydroxydodecanoic 6 en acid + Coenzyme A + H+ | cytosol | - | - | -
ACSPHAC121d6: R 3 Hydroxyacid Acyl CoA Synthetase  C121d6 | 3 Hydroxydodecanoic 6 en acid + ATP + Coenzyme A -> 3 hydroxy 6Z dodedecenyl CoA + AMP + Diphosphate | cytosol | - | k141_17_51 or k141_49_82 | -
RHACOAR140: 3R  3 Hydroxyacyl CoANADP oxidoreductase | 3-Oxotetradecanoyl-CoA + H+ + Nicotinamide adenine dinucleotide phosphate - reduced <-> (R)-3-hydroxytetradecanoyl-coa + Nicotinamide adenine dinucleotide phosphate | cytosol | 1.1.1.36 | k141_1_6 | -
RECOAH6: 3 hydroxyacyl Coa dehydratase   3R  3 hydroxytetradecanoyl CoA | (R)-3-hydroxytetradecanoyl-coa <-> H2O + Trans-Tetradec-2-enoyl-CoA | cytosol | - | k141_53_69 | -
RHACOAE140: R hydroxy acyl CoA thioesterase  C140 | (R)-3-hydroxytetradecanoyl-coa + H2O -> 3 Hydroxytetradecanoic acid + Coenzyme A + H+ | cytosol | - | - | -
ACSPHAC140: R 3 Hydroxyacid Acyl CoA Synthetase  C140 | 3 Hydroxytetradecanoic acid + ATP + Coenzyme A -> (R)-3-hydroxytetradecanoyl-coa + AMP + Diphosphate | cytosol | - | k141_17_51 or k141_49_82 | -
RHACOAR141d5: R  Hydroxyacyl CoANADP oxidoreductase | 3 oxo 5Z tetradecenyl CoA + H+ + Nicotinamide adenine dinucleotide phosphate - reduced <-> 3 hydroxy 5Z tetradecenyl CoA + Nicotinamide adenine dinucleotide phosphate | cytosol | - | k141_1_6 | -
RECOAH23: 3 hydroxyacyl Coa dehydratase   3R  3 hydroxy  5Z  tetradecenyl CoA | 3 hydroxy 5Z tetradecenyl CoA <-> H2O + Trans cis tetradeca 2 5 dienoyl CoA | cytosol | - | k141_53_69 | -
RHACOAE141d5: R hydroxy acyl CoA thioesterase  C141 | 3 hydroxy 5Z tetradecenyl CoA + H2O -> 3 hydroxy 5Z tetradecenic acid + Coenzyme A + H+ | cytosol | - | - | -
ACSPHAC141d5: R 3 Hydroxyacid Acyl CoA Synthetase  C141 | 3 hydroxy 5Z tetradecenic acid + ATP + Coenzyme A -> 3 hydroxy 5Z tetradecenyl CoA + AMP + Diphosphate | cytosol | - | k141_17_51 or k141_49_82 | -
RHACOAR141d7: R  Hydroxyacyl CoANADP oxidoreductase | 3 oxo 7Z tetradecenyl CoA + H+ + Nicotinamide adenine dinucleotide phosphate - reduced <-> (R)-3-hydroxy-cis-myristol-7-eoyl-CoA + Nicotinamide adenine dinucleotide phosphate | cytosol | - | k141_1_6 | -
RECOAH21: 3 hydroxyacyl Coa dehydratase   3R  3 hydroxy  7Z  tetradecenyl CoA | (R)-3-hydroxy-cis-myristol-7-eoyl-CoA <-> H2O + Trans cis tetradeca 2 7 dienoyl CoA | cytosol | - | k141_53_69 | -
RHACOAE141: R hydroxy acyl CoA thioesterase  C141 | (R)-3-hydroxy-cis-myristol-7-eoyl-CoA + H2O -> 3 hydroxy cis myristol 7 en + Coenzyme A + H+ | cytosol | - | - | -
ACSPHAC141: R 3 Hydroxyacid Acyl CoA Synthetase  C141 | 3 hydroxy cis myristol 7 en + ATP + Coenzyme A -> (R)-3-hydroxy-cis-myristol-7-eoyl-CoA + AMP + Diphosphate | cytosol | - | k141_17_51 or k141_49_82 | -
RHACOAR142: R  Hydroxyacyl CoANADP oxidoreductase | 3 oxo 5Z 8Z tetradec dienyl CoA + H+ + Nicotinamide adenine dinucleotide phosphate - reduced <-> 3 hydroxy 5Z 8Z tetradecedienyl CoA + Nicotinamide adenine dinucleotide phosphate | cytosol | - | k141_1_6 | -
RECOAH24: 3 hydroxyacyl Coa dehydratase   3R  3 hydroxy 5Z 8Z  tetradecedienyl CoA | 3 hydroxy 5Z 8Z tetradecedienyl CoA <-> H2O + Trans cis cis tetradec 2 5 8 trienoyl CoA | cytosol | - | k141_53_69 | -
RHACOAE142: R hydroxy acyl CoA thioesterase  C142 | 3 hydroxy 5Z 8Z tetradecedienyl CoA + H2O -> 3 hydroxy 5Z 8Z tetradecedienic acid + Coenzyme A + H+ | cytosol | - | - | -
ACSPHAC142: R 3 Hydroxyacid Acyl CoA Synthetase  C142 | 3 hydroxy 5Z 8Z tetradecedienic acid + ATP + Coenzyme A -> 3 hydroxy 5Z 8Z tetradecedienyl CoA + AMP + Diphosphate | cytosol | - | k141_17_51 or k141_49_82 | -
RHACOAR60: 3R  3 Hydroxyacyl CoANADP oxidoreductase | 3-Oxohexanoyl-CoA + H+ + Nicotinamide adenine dinucleotide phosphate - reduced <-> (R)-Hydroxyhexanoyl-CoA + Nicotinamide adenine dinucleotide phosphate | cytosol | 1.1.1.36 | k141_1_6 | -
RECOAH2: 3 hydroxyacyl Coa dehydratase   3R  3 hydroxyhexanoyl CoA | (R)-Hydroxyhexanoyl-CoA <-> H2O + Trans-Hex-2-enoyl-CoA | cytosol | - | k141_53_69 | -
RHACOAE60: R hydroxy acyl CoA thioesterase  C60 | (R)-Hydroxyhexanoyl-CoA + H2O -> 3 hydroxyhexanoic acid + Coenzyme A + H+ | cytosol | - | - | -
ACSPHAC60: R 3 Hydroxyacid Acyl CoA Synthetase  C60 | 3 hydroxyhexanoic acid + ATP + Coenzyme A -> (R)-Hydroxyhexanoyl-CoA + AMP + Diphosphate | cytosol | - | k141_17_51 or k141_49_82 | -
RHACOAR70: 3R  3 Hydroxyacyl CoANADP oxidoreductase | 3 oxoheptanoyl CoA + H+ + Nicotinamide adenine dinucleotide phosphate - reduced <-> 3 Hydroxyheptanoyl CoA + Nicotinamide adenine dinucleotide phosphate | cytosol | - | k141_1_6 | -
RECOAH9: 3 hydroxyacyl Coa dehydratase   3R  3 hydroxyheptanoyl CoA | 3 Hydroxyheptanoyl CoA <-> H2O + Hep 2 enoyl CoA | cytosol | - | k141_53_69 | -
RHACOAE70: R hydroxy acyl CoA thioesterase  C70 | 3 Hydroxyheptanoyl CoA + H2O -> 3 hydroxyheptanoic acid + Coenzyme A + H+ | cytosol | - | - | -
ACSPHAC70: R 3 Hydroxyacid Acyl CoA Synthetase  C70 | 3 hydroxyheptanoic acid + ATP + Coenzyme A -> 3 Hydroxyheptanoyl CoA + AMP + Diphosphate | cytosol | - | k141_17_51 or k141_49_82 | -
RHACOAR90: 3R  3 Hydroxyacyl CoANADP oxidoreductase | 3 Oxononanoyl CoA + H+ + Nicotinamide adenine dinucleotide phosphate - reduced <-> 3 Hydroxynonanoyl CoA + Nicotinamide adenine dinucleotide phosphate | cytosol | - | k141_1_6 | -
RECOAH10: 3 hydroxyacyl Coa dehydratase   3R  3 hydroxynonanoyl CoA | 3 Hydroxynonanoyl CoA <-> H2O + Nona 2 enoyl CoA | cytosol | - | k141_53_69 | -
RHACOAE90: R hydroxy acyl CoA thioesterase  C90 | 3 Hydroxynonanoyl CoA + H2O -> 3 hydroxynonanoic acid + Coenzyme A + H+ | cytosol | - | - | -
ACSPHAC90: R 3 Hydroxyacid Acyl CoA Synthetase  C90 | 3 hydroxynonanoic acid + ATP + Coenzyme A -> 3 Hydroxynonanoyl CoA + AMP + Diphosphate | cytosol | - | k141_17_51 or k141_49_82 | -
RHACOARP100: R  Hydroxyacyl CoANADP oxidoreductase | 3 Oxophenyldecanoyl CoA + H+ + Nicotinamide adenine dinucleotide phosphate - reduced <-> 3 Hydroxyphenyldecanoyl CoA + Nicotinamide adenine dinucleotide phosphate | cytosol | - | k141_1_6 | -
RECOAH11: 3 hydroxyacyl Coa dehydratase   3R  3 hydroxyphenyldecanoyl CoA | 3 Hydroxyphenyldecanoyl CoA <-> H2O + Phenyl deca 2 enoyl CoA | cytosol | - | k141_53_69 | -
RHACOAEP100: R hydroxy phenyl acyl CoA thioesterase  Phenyl C100 | 3 Hydroxyphenyldecanoyl CoA + H2O -> 3 Hydroxy 10 phenyldecanoic acid + Coenzyme A + H+ | cytosol | - | - | -
ACSPHACP100: R 3 Hydroxyacid Acyl CoA Synthetase  Phenyl C100 | 3 Hydroxy 10 phenyldecanoic acid + ATP + Coenzyme A -> 3 Hydroxyphenyldecanoyl CoA + AMP + Diphosphate | cytosol | - | k141_17_51 | -
RHACOARP40: R  Hydroxyacyl CoANADP oxidoreductase | 3 Oxophenylbutanoyl CoA + H+ + Nicotinamide adenine dinucleotide phosphate - reduced <-> 3 Hydroxyphenylbutanoyl CoA + Nicotinamide adenine dinucleotide phosphate | cytosol | - | k141_1_6 | -
RECOAH17: 3 hydroxyacyl Coa dehydratase   3R  3 hydroxyphenylbutanoyl CoA | 3 Hydroxyphenylbutanoyl CoA <-> H2O + 4 Phenyl but 2 enoyl CoA | cytosol | - | k141_53_69 | -
RHACOAEP40: R hydroxy phenyl acyl CoA thioesterase  Phenyl C40 | 3 Hydroxyphenylbutanoyl CoA + H2O -> 3 Hydroxyphenylbutanoic acid + Coenzyme A + H+ | cytosol | - | - | -
ACSPHACP40: R 3 Hydroxyacid Acyl CoA Synthetase  Phenyl C40 | 3 Hydroxyphenylbutanoic acid + ATP + Coenzyme A -> 3 Hydroxyphenylbutanoyl CoA + AMP + Diphosphate | cytosol | - | k141_17_51 | -
RHACOARP50: R  Hydroxyacyl CoANADP oxidoreductase | 3 Oxophenylpentanoyl CoA + H+ + Nicotinamide adenine dinucleotide phosphate - reduced <-> 3 Hydroxyphenylpentanoyl CoA + Nicotinamide adenine dinucleotide phosphate | cytosol | - | k141_1_6 | -
RECOAH16: 3 hydroxyacyl Coa dehydratase   3R  3 hydroxyphenylpentanoyl CoA | 3 Hydroxyphenylpentanoyl CoA <-> H2O + Phenyl pent 2 enoyl CoA | cytosol | - | k141_53_69 | -
RHACOAEP50: R hydroxy phenyl acyl CoA thioesterase  Phenyl C50 | 3 Hydroxyphenylpentanoyl CoA + H2O -> 3 Hydroxy 5 phenylpentanoic acic + Coenzyme A + H+ | cytosol | - | - | -
ACSPHACP50: R 3 Hydroxyacid Acyl CoA Synthetase  Phenyl C50 | 3 Hydroxy 5 phenylpentanoic acic + ATP + Coenzyme A -> 3 Hydroxyphenylpentanoyl CoA + AMP + Diphosphate | cytosol | - | k141_17_51 | -
RHACOARP60: R  Hydroxyacyl CoANADP oxidoreductase | 3 Oxophenylhexanoyl CoA + H+ + Nicotinamide adenine dinucleotide phosphate - reduced <-> 3 Hydroxyphenylhexanoyl CoA + Nicotinamide adenine dinucleotide phosphate | cytosol | - | k141_1_6 | -
RECOAH15: 3 hydroxyacyl Coa dehydratase   3R  3 hydroxyphenylhexanoyl CoA | 3 Hydroxyphenylhexanoyl CoA <-> H2O + Phenyl hexa 2 enoyl CoA | cytosol | - | k141_53_69 | -
RHACOAEP60: R hydroxy phenyl acyl CoA thioesterase  Phenyl C60 | 3 Hydroxyphenylhexanoyl CoA + H2O -> 3 Hydroxy 6 phenylhexanoic acid + Coenzyme A + H+ | cytosol | - | - | -
ACSPHACP60: R 3 Hydroxyacid Acyl CoA Synthetase  Phenyl C60 | 3 Hydroxy 6 phenylhexanoic acid + ATP + Coenzyme A -> 3 Hydroxyphenylhexanoyl CoA + AMP + Diphosphate | cytosol | - | k141_17_51 | -
RHACOARP70: R  Hydroxyacyl CoANADP oxidoreductase | 3 Oxophenylheptanoyl CoA + H+ + Nicotinamide adenine dinucleotide phosphate - reduced <-> 3 Hydroxyphenylheptanoyl CoA + Nicotinamide adenine dinucleotide phosphate | cytosol | - | k141_1_6 | -
RECOAH14: 3 hydroxyacyl Coa dehydratase   3R  3 hydroxyphenylheptanoyl CoA | 3 Hydroxyphenylheptanoyl CoA <-> H2O + Phenyl hepta 2 enoyl CoA | cytosol | - | k141_53_69 | -
RHACOAEP70: R hydroxy phenyl acyl CoA thioesterase  Phenyl C70 | 3 Hydroxyphenylheptanoyl CoA + H2O -> 3 Hydroxy 7 phenylheptanoic acid + Coenzyme A + H+ | cytosol | - | - | -
ACSPHACP70: R 3 Hydroxyacid Acyl CoA Synthetase  Phenyl C70 | 3 Hydroxy 7 phenylheptanoic acid + ATP + Coenzyme A -> 3 Hydroxyphenylheptanoyl CoA + AMP + Diphosphate | cytosol | - | k141_17_51 | -
RHACOARP80: R  Hydroxyacyl CoANADP oxidoreductase | 3 Oxophenyloctanoyl CoA + H+ + Nicotinamide adenine dinucleotide phosphate - reduced <-> 3 Hydroxyphenyloctanoyl CoA + Nicotinamide adenine dinucleotide phosphate | cytosol | - | k141_1_6 | -
RECOAH13: 3 hydroxyacyl Coa dehydratase   3R  3 hydroxyphenyloctanoyl CoA | 3 Hydroxyphenyloctanoyl CoA <-> H2O + Phenyl octa 2 enoyl CoA | cytosol | - | k141_53_69 | -
RHACOAEP80: R hydroxy phenyl acyl CoA thioesterase  Phenyl C80 | 3 Hydroxyphenyloctanoyl CoA + H2O -> 3 Hydroxy 8 phenyloctanoic acid + Coenzyme A + H+ | cytosol | - | - | -
ACSPHACP80: R 3 Hydroxyacid Acyl CoA Synthetase  Phenyl C80 | 3 Hydroxy 8 phenyloctanoic acid + ATP + Coenzyme A -> 3 Hydroxyphenyloctanoyl CoA + AMP + Diphosphate | cytosol | - | k141_17_51 | -
RHACOARP90: R  Hydroxyacyl CoANADP oxidoreductase | 3 Oxophenylnonanoyl CoA + H+ + Nicotinamide adenine dinucleotide phosphate - reduced <-> 3 Hydroxyphenylnonanoyl CoA + Nicotinamide adenine dinucleotide phosphate | cytosol | - | k141_1_6 | -
RECOAH12: 3 hydroxyacyl Coa dehydratase   3R  3 hydroxyphenylnonanoyl CoA | 3 Hydroxyphenylnonanoyl CoA <-> H2O + Phenyl nona 2 enoyl CoA | cytosol | - | k141_53_69 | -
RHACOAEP90: R hydroxy phenyl acyl CoA thioesterase  Phenyl C90 | 3 Hydroxyphenylnonanoyl CoA + H2O -> 3 Hydroxy 9 phenylnonanoic acid + Coenzyme A + H+ | cytosol | - | - | -
ACSPHACP90: R 3 Hydroxyacid Acyl CoA Synthetase  Phenyl C90 | 3 Hydroxy 9 phenylnonanoic acid + ATP + Coenzyme A -> 3 Hydroxyphenylnonanoyl CoA + AMP + Diphosphate | cytosol | - | k141_17_51 | -
RHACOART60: R  Hydroxyacyl CoANADP oxidoreductase | 3 Oxo 6 acetylthiohexanoyl CoA + H+ + Nicotinamide adenine dinucleotide phosphate - reduced <-> 3 Hydroxy 6 acetylthiohexanoyl CoA + Nicotinamide adenine dinucleotide phosphate | cytosol | - | k141_1_6 | -
RECOAH19: 3 hydroxyacyl Coa dehydratase   3R  3 hydroxy 6 acetylthiohexanoyl CoA | 3 Hydroxy 6 acetylthiohexanoyl CoA <-> 6 acetylthiohex 2 enoyl CoA + H2O | cytosol | - | k141_53_69 | -
RHACOAET60: R hydroxy acetylthio acyl CoA thioesterase  Acetylthio C60 | 3 Hydroxy 6 acetylthiohexanoyl CoA + H2O -> 3 Hydroxy 6acetylthiohexanoic acid + Coenzyme A + H+ | cytosol | - | - | -
ACSPHACT60: R 3 Hydroxyacid Acyl CoA Synthetase  Acetylthio C60 | 3 Hydroxy 6acetylthiohexanoic acid + ATP + Coenzyme A -> 3 Hydroxy 6 acetylthiohexanoyl CoA + AMP + Diphosphate | cytosol | - | k141_17_51 | -
ACSPHAC160: R 3 Hydroxyacid Acyl CoA Synthetase  C160 | 3 Hydroxyhexadecanoic acid + ATP + Coenzyme A -> 3 Hydroxyhexadecanoyl CoA + AMP + Diphosphate | cytosol | - | k141_17_51 or k141_49_82 | -
RECOAH7: 3 hydroxyacyl Coa dehydratase   3R  3 hydroxyhexadecanoyl CoA | 3 Hydroxyhexadecanoyl CoA <-> H2O + Trans-Hexadec-2-enoyl-CoA | cytosol | - | k141_53_69 | -
RHACOAE160: R hydroxy acyl CoA thioesterase  C160 | 3 Hydroxyhexadecanoyl CoA + H2O -> 3 Hydroxyhexadecanoic acid + Coenzyme A + H+ | cytosol | - | - | -
ACSPHAC50: R 3 Hydroxyacid Acyl CoA Synthetase  C50 | 3 Hydroxypentanoic acid + ATP + Coenzyme A -> 3 Hydroxpypentoyl CoA + AMP + Diphosphate | cytosol | - | k141_17_51 or k141_49_82 | -
RECOAH8: 3 hydroxyacyl Coa dehydratase   3R  3 hydroxypentanoyl CoA | 3 Hydroxpypentoyl CoA <-> H2O + Pent-2-enoyl-CoA | cytosol | - | k141_53_69 | -
RHACOAE50: R hydroxy acyl CoA thioesterase  C50 | 3 Hydroxpypentoyl CoA + H2O -> 3 Hydroxypentanoic acid + Coenzyme A + H+ | cytosol | - | - | -
ACSPHACT40: R 3 Hydroxyacid Acyl CoA Synthetase  Acetylthio C40 | 3 Hydroxy 4 acetylthiobutanoic acid + ATP + Coenzyme A -> 3 Hydroxy 4 acetylthiobutanyl CoA + AMP + Diphosphate | cytosol | - | k141_17_51 | -
RECOAH20: 3 hydroxyacyl Coa dehydratase   3R  3 hydroxy 4 acetylthiobutanoyl CoA | 3 Hydroxy 4 acetylthiobutanyl CoA <-> 4 acetylthiobut 2 enoyl CoA + H2O | cytosol | - | k141_53_69 | -
RHACOAET40: R hydroxy acetylthio acyl CoA thioesterase  Acetylthio C40 | 3 Hydroxy 4 acetylthiobutanyl CoA + H2O -> 3 Hydroxy 4 acetylthiobutanoic acid + Coenzyme A + H+ | cytosol | - | - | -

Genes: k141_17_51, k141_49_82, k141_53_69, k141_1_6